One subsystem of AGORA2 Salmonella enterica subsp enterica serovar Agona str 12 A 06, a genome-scale metabolic model of Salmonella enterica subsp enterica serovar Agona str 12 A 06, version 2.01: 434 reactions (part 1 of 2).

- (S)-propane-1,2-diol [extracellular space] ⇌ (S)-propane-1,2-diol [periplasm]. (S)-propane-1,2-diol diffusion extracellular to periplasm, no gene assigned.
- (S)-propane-1,2-diol [periplasm] ⇌ (S)-propane-1,2-diol [cytosol]. S-Propane-1,2-diol facilitated transport, periplasmatic, no gene assigned.
- 1,5-Diaminopentane [extracellular space] ⇌ 1,5-Diaminopentane [periplasm]. 1,5-Diaminopentane diffusion extracellular to periplasm, no gene assigned.
- 1,5-Diaminopentane [cytosol] + H+ [periplasm] + L-lysine [periplasm] ⇌ 1,5-Diaminopentane [periplasm] + H+ [cytosol] + L-lysine [cytosol]. Lysine/Cadaverine antiporter, periplasmatic, no gene assigned.
- H+ [periplasm] + L-lysine [periplasm] ⇌ H+ [cytosol] + L-lysine [cytosol]. L-lysine reversible transport via proton symport, periplasmatic, no gene assigned.
- H+ [periplasm] + L-lysine [cytosol] → H+ [cytosol] + L-lysine [periplasm]. L-lysine transport out via proton antiport (cytoplasm to extracellular), periplasmatic, no gene assigned.
- L-lysine [extracellular space] ⇌ L-lysine [periplasm]. L-lysine diffusion extracellular to periplasm, no gene assigned.
- 1,5-Diaminopentane [cytosol] → 1,5-Diaminopentane [periplasm]. 1,5-Diaminopentane (cadaverine) export, periplasmatic, no gene assigned.
- 2-Dehydro-3-deoxy-D-gluconate [extracellular space] ⇌ 2-Dehydro-3-deoxy-D-gluconate [periplasm]. 2-Dehydro-3-deoxy-D-gluconate diffusion extracellular to periplasm, no gene assigned.
- 2-Dehydro-3-deoxy-D-gluconate [periplasm] + H+ [periplasm] ⇌ 2-Dehydro-3-deoxy-D-gluconate [cytosol] + H+ [cytosol]. 2-dehydro-3-deoxy-D-gluconate transport via proton symport, reversible, periplasmatic, no gene assigned.
- 2-Demethylmenaquinone 8 [extracellular space] ⇌ 2-Demethylmenaquinone 8 [periplasm]. 2-Demethylmenaquinone 8 diffusion extracellular to periplasm, no gene assigned.
- 2-Demethylmenaquinone 8 [periplasm] + ATP [cytosol] + H2O [cytosol] → 2-Demethylmenaquinone 8 [cytosol] + ADP [cytosol] + H+ [cytosol] + phosphate [cytosol]. 2-Demethylmenaquinone 8 uptake via ABC transporter, periplasmatic, no gene assigned.
- (3,4-dihydroxyphenyl)acetate [extracellular space] ⇌ (3,4-dihydroxyphenyl)acetate [periplasm]. (3,4-dihydroxyphenyl)acetate diffusion extracellular to periplasm, no gene assigned.
- (3,4-dihydroxyphenyl)acetate [periplasm] + H+ [periplasm] ⇌ (3,4-dihydroxyphenyl)acetate [cytosol] + H+ [cytosol]. (3,4-dihydroxyphenyl)acetate transport in via proton symport reversible, periplasmatic, no gene assigned.
- L-dopa [extracellular space] ⇌ L-dopa [periplasm]. L-dopa diffusion extracellular to periplasm, no gene assigned.
- L-dopa [periplasm] + Dopamine [cytosol] ⇌ L-dopa [cytosol] + Dopamine [periplasm]. L-Dopa/Dopamine antiport, periplasmatic, no gene assigned.
- Dopamine [extracellular space] ⇌ Dopamine [periplasm]. Dopamine diffusion extracellular to periplasm, no gene assigned.
- 3-Hydroxyphenylacetate [extracellular space] ⇌ 3-Hydroxyphenylacetate [periplasm]. 3-Hydroxyphenylacetate diffusion extracellular to periplasm, no gene assigned.
- 3-Hydroxyphenylacetate [periplasm] + H+ [periplasm] ⇌ 3-Hydroxyphenylacetate [cytosol] + H+ [cytosol]. 3-Hydroxyphenylacetate transport in via proton symport reversible, periplasmatic, no gene assigned.
- 4-Aminobutanoate [extracellular space] ⇌ 4-Aminobutanoate [periplasm]. 4-Aminobutanoate diffusion extracellular to periplasm, no gene assigned.
- 4-Aminobutanoate [periplasm] + H+ [periplasm] ⇌ 4-Aminobutanoate [cytosol] + H+ [cytosol]. Transport of 4-Aminobutyrate  via Proton Symport, Reversible, periplasmatic, no gene assigned.
- 5-Aminosalicylic Acid (Mesalamine) [extracellular space] ⇌ 5-Aminosalicylic Acid (Mesalamine) [periplasm]. 5-aminosalicylic acid (Mesalamine) diffusion extracellular to periplasm, no gene assigned.
- 5-Aminosalicylic Acid (Mesalamine) [periplasm] ⇌ 5-Aminosalicylic Acid (Mesalamine) [cytosol]. 5-aminosalicylic acid permease, periplasmatic, no gene assigned.
- 5-Fluorouracil [extracellular space] ⇌ 5-Fluorouracil [periplasm]. 5-Fluorouracil diffusion extracellular to periplasm, no gene assigned.
- 5-Fluorouracil [periplasm] ⇌ 5-Fluorouracil [cytosol]. 5-Fluorouracil transport via Faciliated Diffusion, periplasmatic, no gene assigned.
- 7-Aminoclonazepam [extracellular space] ⇌ 7-Aminoclonazepam [periplasm]. 7-Aminoclonazepam diffusion extracellular to periplasm, no gene assigned.
- N-Acetyl-5-Aminosalicylic Acid [cytosol] ⇌ N-Acetyl-5-Aminosalicylic Acid [periplasm]. N-Acetyl-5-Aminosalicylic Acid permease, periplasmatic, no gene assigned.
- N-Acetyl-5-Aminosalicylic Acid [extracellular space] ⇌ N-Acetyl-5-Aminosalicylic Acid [periplasm]. N-Acetyl-5-Aminosalicylic Acid diffusion extracellular to periplasm, no gene assigned.
- Acetaldehyde [extracellular space] ⇌ Acetaldehyde [periplasm]. acetaldehyde diffusion extracellular to periplasm, no gene assigned.
- Acetaldehyde [periplasm] ⇌ Acetaldehyde [cytosol]. Acetaldehyde Reversible Transport, periplasmatic, no gene assigned.
- N-acetyl-D-glucosamine [extracellular space] ⇌ N-acetyl-D-glucosamine [periplasm]. N-acetyl-D-glucosamine diffusion extracellular to periplasm, no gene assigned.
- N-acetyl-D-glucosamine [periplasm] + H+ [periplasm] → N-acetyl-D-glucosamine [cytosol] + H+ [cytosol]. N-acetylglucosamine transport via proton symport irreversible, periplasmatic, no gene assigned.
- N-acetyl-D-glucosamine [periplasm] + Phosphoenolpyruvate [cytosol] → N-acetyl-D-glucosamine 6-phosphate(2-) [cytosol] + Pyruvate [cytosol]. N-Acetyl-D-glucosamine transport via PEP:Pyr PTS, periplasmatic, no gene assigned.
- H+ [periplasm] + Pyruvate [periplasm] ⇌ H+ [cytosol] + Pyruvate [cytosol]. Transport of Pyruvate Reversible via Proton Symport, periplasmatic, no gene assigned.
- N-Acetylisoniazid [cytosol] ⇌ N-Acetylisoniazid [periplasm]. N-Acetylisoniazid permease, periplasmatic, no gene assigned.
- N-Acetylisoniazid [extracellular space] ⇌ N-Acetylisoniazid [periplasm]. N-Acetylisoniazid diffusion extracellular to periplasm, no gene assigned.
- N-acetylneuraminate [extracellular space] ⇌ N-acetylneuraminate [periplasm]. N-acetylneuraminate diffusion extracellular to periplasm, no gene assigned.
- N-acetylneuraminate [periplasm] + ATP [cytosol] + H2O [cytosol] → N-acetylneuraminate [cytosol] + ADP [cytosol] + H+ [cytosol] + phosphate [cytosol]. N-acetylneuraminic acid uptake via ABC transporter, periplasmatic, no gene assigned.
- Acetate [extracellular space] ⇌ Acetate [periplasm]. acetate diffusion extracellular to periplasm, no gene assigned.
- Acetate [periplasm] ⇌ Acetate [cytosol]. acetate transporter, periplasmatic, no gene assigned.
- Adenine [extracellular space] ⇌ Adenine [periplasm]. Adenine diffusion extracellular to periplasm, no gene assigned.
- Adenosine [extracellular space] ⇌ Adenosine [periplasm]. Adenosine diffusion extracellular to periplasm, no gene assigned.
- Adenosine [periplasm] + H+ [periplasm] ⇌ Adenosine [cytosol] + H+ [cytosol]. Adenosine Transport Cnt3, periplasmatic, no gene assigned.
- Adenosylcobalamin [extracellular space] ⇌ Adenosylcobalamin [periplasm]. Adenosylcobalamin diffusion extracellular to periplasm, no gene assigned.
- Adenosylcobalamin [periplasm] + ATP [cytosol] + H2O [cytosol] → Adenosylcobalamin [cytosol] + ADP [cytosol] + H+ [cytosol] + phosphate [cytosol]. Adenosylcobalamin transport via ABC system, periplasmatic, no gene assigned.
- Adenosylcobalamin [cytosol] → Adenosylcobalamin [periplasm]. Release of B12 by SIMPle Diffusion, periplasmatic, no gene assigned.
- 2-Oxoglutarate [extracellular space] ⇌ 2-Oxoglutarate [periplasm]. 2-Oxoglutarate diffusion extracellular to periplasm, no gene assigned.
- 2-Oxoglutarate [periplasm] + H+ [periplasm] ⇌ 2-Oxoglutarate [cytosol] + H+ [cytosol]. 2-oxoglutarate reversible transport via symport, periplasmatic, no gene assigned.
- L-alanyl-L-aspartate [extracellular space] ⇌ L-alanyl-L-aspartate [periplasm]. L-alanyl-L-aspartate diffusion extracellular to periplasm, no gene assigned.
- L-alanyl-L-aspartate [periplasm] + ATP [cytosol] + H2O [cytosol] → ADP [cytosol] + L-alanyl-L-aspartate [cytosol] + H+ [cytosol] + phosphate [cytosol]. L-alanyl-L-aspartate transport via ABC system, periplasmatic, no gene assigned.
- L-alanyl-L-glutamine [extracellular space] ⇌ L-alanyl-L-glutamine [periplasm]. L-alanyl-L-glutamine diffusion extracellular to periplasm, no gene assigned.
- L-alanyl-L-glutamine [periplasm] + ATP [cytosol] + H2O [cytosol] → ADP [cytosol] + L-alanyl-L-glutamine [cytosol] + H+ [cytosol] + phosphate [cytosol]. L-alanyl-L-glutamine transport via ABC system, periplasmatic, no gene assigned.
- L-alanyl-L-glutamate [extracellular space] ⇌ L-alanyl-L-glutamate [periplasm]. L-alanyl-L-glutamate diffusion extracellular to periplasm, no gene assigned.
- L-alanyl-L-glutamate [periplasm] + ATP [cytosol] + H2O [cytosol] → ADP [cytosol] + L-alanyl-L-glutamate [cytosol] + H+ [cytosol] + phosphate [cytosol]. L-alanyl-L-glutamate transport via ABC system, periplasmatic, no gene assigned.
- L-alanylglycine [extracellular space] ⇌ L-alanylglycine [periplasm]. L-alanylglycine diffusion extracellular to periplasm, no gene assigned.
- L-alanylglycine [periplasm] + ATP [cytosol] + H2O [cytosol] → ADP [cytosol] + L-alanylglycine [cytosol] + H+ [cytosol] + phosphate [cytosol]. L-alanylglycine transport via ABC system, periplasmatic, no gene assigned.
- L-alanyl-L-histidine [extracellular space] ⇌ L-alanyl-L-histidine [periplasm]. L-alanyl-L-histidine diffusion extracellular to periplasm, no gene assigned.
- L-alanyl-L-histidine [periplasm] + ATP [cytosol] + H2O [cytosol] → ADP [cytosol] + L-alanyl-L-histidine [cytosol] + H+ [cytosol] + phosphate [cytosol]. L-alanyl-L-histidine transport via ABC system, periplasmatic, no gene assigned.
- L-alanyl-L-leucine [extracellular space] ⇌ L-alanyl-L-leucine [periplasm]. L-alanyl-L-leucine diffusion extracellular to periplasm, no gene assigned.
- L-alanyl-L-leucine [periplasm] + ATP [cytosol] + H2O [cytosol] → ADP [cytosol] + L-alanyl-L-leucine [cytosol] + H+ [cytosol] + phosphate [cytosol]. L-alanyl-L-leucine transport via ABC system, periplasmatic, no gene assigned.
- L-alanyl-L-threonine [extracellular space] ⇌ L-alanyl-L-threonine [periplasm]. L-alanyl-L-threonine diffusion extracellular to periplasm, no gene assigned.
- L-alanyl-L-threonine [periplasm] + ATP [cytosol] + H2O [cytosol] → ADP [cytosol] + L-alanyl-L-threonine [cytosol] + H+ [cytosol] + phosphate [cytosol]. L-alanyl-L-threonine transport via ABC system, periplasmatic, no gene assigned.
- D-alanine [extracellular space] ⇌ D-alanine [periplasm]. D-alanine diffusion extracellular to periplasm, no gene assigned.
- D-alanine [periplasm] + H+ [periplasm] ⇌ D-alanine [cytosol] + H+ [cytosol]. D-Alanine Transport via Proton Symport, periplasmatic, no gene assigned.
- L-alanine [extracellular space] ⇌ L-alanine [periplasm]. L-alanine diffusion extracellular to periplasm, no gene assigned.
- L-alanine [periplasm] ⇌ L-alanine [cytosol]. Transport of Alanine via Pat4, periplasmatic, no gene assigned.
- L-alanine [periplasm] + H+ [periplasm] → L-alanine [cytosol] + H+ [cytosol]. L-alanine transport in via proton symport, periplasmatic, no gene assigned.
- Allantoin [extracellular space] ⇌ Allantoin [periplasm]. Allantoin diffusion extracellular to periplasm, no gene assigned.
- Allantoin [periplasm] + H+ [periplasm] ⇌ Allantoin [cytosol] + H+ [cytosol]. Allatoin transport in via proton symport, periplasmatic, no gene assigned.
- 7-Amino Nitrozepam [extracellular space] ⇌ 7-Amino Nitrozepam [periplasm]. 7-Amino Nitrozepam diffusion extracellular to periplasm, no gene assigned.
- Arabinotriose [extracellular space] ⇌ Arabinotriose [periplasm]. Arabinotriose diffusion extracellular to periplasm, no gene assigned.
- L-arabinose [extracellular space] ⇌ L-arabinose [periplasm]. L-arabinose diffusion extracellular to periplasm, no gene assigned.
- L-arabinose [periplasm] + ATP [cytosol] + H2O [cytosol] → ADP [cytosol] + L-arabinose [cytosol] + H+ [cytosol] + phosphate [cytosol]. L-arabinose transport via ABC system, periplasmatic (EC 3.6.3.17), no gene assigned.
- Arbutin [extracellular space] ⇌ Arbutin [periplasm]. Arbutin diffusion extracellular to periplasm, no gene assigned.
- Arbutin [periplasm] + Phosphoenolpyruvate [cytosol] → Arbutin 6-phosphate [cytosol] + Pyruvate [cytosol]. arbutin transport via PEP:Pyr PTS, periplasmatic, no gene assigned.
- L-arginine [extracellular space] ⇌ L-arginine [periplasm]. L-arginine diffusion extracellular to periplasm, no gene assigned.
- L-arginine [periplasm] + Ornithine [cytosol] ⇌ L-arginine [cytosol] + Ornithine [periplasm]. Y+Lat2 Utilized Transport, periplasmatic, no gene assigned.
- ATP [cytosol] + H2O [cytosol] + Ornithine [periplasm] → ADP [cytosol] + H+ [cytosol] + Ornithine [cytosol] + phosphate [cytosol]. ornithine transport via ABC system, periplasmatic (EC 3.6.3.21), no gene assigned.
- H+ [periplasm] + Ornithine [periplasm] ⇌ H+ [cytosol] + Ornithine [cytosol]. orntithine reversible transport in via proton symport, periplasmatic, no gene assigned.
- Ornithine [cytosol] + Putrescine [periplasm] ⇌ Ornithine [periplasm] + Putrescine [cytosol]. putrescine/ornithine antiporter, periplasmatic, no gene assigned.
- Ornithine [extracellular space] ⇌ Ornithine [periplasm]. Ornithine diffusion extracellular to periplasm, no gene assigned.
- L-aspartate [extracellular space] ⇌ L-aspartate [periplasm]. L-aspartate diffusion extracellular to periplasm, no gene assigned.
- L-aspartate [periplasm] + ATP [cytosol] + H2O [cytosol] → ADP [cytosol] + L-aspartate [cytosol] + H+ [cytosol] + phosphate [cytosol]. L-aspartate transport via ABC system, periplasmatic (EC 3.6.3.21), no gene assigned.
- L-aspartate [periplasm] + 2 H+ [periplasm] → L-aspartate [cytosol] + 2 H+ [cytosol]. Aspartate transport via proton symport (2 H) irreversible, periplasmatic, no gene assigned.
- L-aspartate [periplasm] + 3 H+ [periplasm] → L-aspartate [cytosol] + 3 H+ [cytosol]. L-asparate transport via proton symport (3 H), periplasmatic, no gene assigned.
- Benzamide [periplasm] + H+ [periplasm] ⇌ Benzamide [cytosol] + H+ [cytosol]. Benzamide transport via proton symport, periplasm, no gene assigned.
- benzoate [cytosol] → benzoate [periplasm]. beta-glucuronidase reaction product export Benzoate, periplasmatic, no gene assigned.
- benzoate [extracellular space] ⇌ benzoate [periplasm]. benzoate diffusion extracellular to periplasm, no gene assigned.
- chenodeoxycholate [extracellular space] ⇌ chenodeoxycholate [periplasm]. chenodeoxycholate diffusion extracellular to periplasm, no gene assigned.
- calcium(2+) [extracellular space] ⇌ calcium(2+) [periplasm]. calcium(2+) diffusion extracellular to periplasm (EC 3.6.3.8), no gene assigned.
- calcium(2+) [periplasm] + H+ [cytosol] → calcium(2+) [cytosol] + H+ [periplasm]. Calcium transport via proton antiport, irreversible, periplasmatic, no gene assigned.
- Cob(I)alamin [extracellular space] ⇌ Cob(I)alamin [periplasm]. Cob(I)alamin diffusion extracellular to periplasm, no gene assigned.
- ATP [cytosol] + Cob(I)alamin [periplasm] + H2O [cytosol] → ADP [cytosol] + Cob(I)alamin [cytosol] + H+ [cytosol] + phosphate [cytosol]. Cob(1)alamin transport via ABC system, periplasmatic (EC 3.6.3.33), no gene assigned.
- Cob(I)alamin [cytosol] → Cob(I)alamin [periplasm]. Cobalamin secretion, periplasmatic, no gene assigned.
- Cob(II)alamin [extracellular space] ⇌ Cob(II)alamin [periplasm]. Cob(II)alamin diffusion extracellular to periplasm, no gene assigned.
- ATP [cytosol] + Cob(II)alamin [periplasm] + H2O [cytosol] → ADP [cytosol] + Cob(II)alamin [cytosol] + H+ [cytosol] + phosphate [cytosol]. Cob(II)alamin transport via ABC system, periplasmatic, no gene assigned.
- ATP [cytosol] + Cadmium [cytosol] + H2O [cytosol] → ADP [cytosol] + Cadmium [periplasm] + H+ [cytosol] + phosphate [cytosol]. cadmium transport out via ABC system, periplasmatic, no gene assigned.
- Cadmium [extracellular space] ⇌ Cadmium [periplasm]. Cadmium diffusion extracellular to periplasm, no gene assigned.
- L-cysteinylglycine [extracellular space] ⇌ L-cysteinylglycine [periplasm]. L-cysteinylglycine diffusion extracellular to periplasm, no gene assigned.
- ATP [cytosol] + L-cysteinylglycine [periplasm] + H2O [cytosol] → ADP [cytosol] + L-cysteinylglycine [cytosol] + H+ [cytosol] + phosphate [cytosol]. L-cysteinylglycine transport via ABC system, periplasmatic, no gene assigned.
- Chloramphenicol [extracellular space] ⇌ Chloramphenicol [periplasm]. Chloramphenicol diffusion extracellular to periplasm, no gene assigned.
- Cholate [extracellular space] ⇌ Cholate [periplasm]. Cholate diffusion extracellular to periplasm, no gene assigned.
- Citrate [extracellular space] ⇌ Citrate [periplasm]. Citrate diffusion extracellular to periplasm, no gene assigned.
- Citrate [periplasm] + H+ [periplasm] → Citrate [cytosol] + H+ [cytosol]. citrate transport in via proton symport, periplasmatic, no gene assigned.
- Citrate [periplasm] + Succinate [cytosol] ⇌ Citrate [cytosol] + Succinate [periplasm]. Citrate transport via succinate antiport, periplasmatic, no gene assigned.
- 2 H+ [periplasm] + Succinate [periplasm] → 2 H+ [cytosol] + Succinate [cytosol]. succinate transport via proton symport (2 H), periplasmatic, no gene assigned.
- Succinate [cytosol] ⇌ Succinate [periplasm]. Succinate transport via diffusion, periplasmatic, no gene assigned.
- 3 H+ [periplasm] + Succinate [periplasm] → 3 H+ [cytosol] + Succinate [cytosol]. Succintate transport via proton symport (3 H), periplasmatic, no gene assigned.
- Succinate [extracellular space] ⇌ Succinate [periplasm]. Succinate diffusion extracellular to periplasm, no gene assigned.
- Chloride [extracellular space] ⇌ Chloride [periplasm]. Chloride diffusion extracellular to periplasm, no gene assigned.
- Chloride [periplasm] ⇌ Chloride [cytosol]. Major Facilitator(MFS) TCDB:2.A.1.14.6, periplasmatic, no gene assigned.
- CO2 [extracellular space] ⇌ CO2 [periplasm]. carbon dioxide diffusion extracellular to periplasm, no gene assigned.
- CO2 [periplasm] ⇌ CO2 [cytosol]. CO2 Transporter via Diffusion, periplasmatic, no gene assigned.
- Co2+ [extracellular space] ⇌ Co2+ [periplasm]. Co2+ diffusion extracellular to periplasm, no gene assigned.
- Co2+ [cytosol] ⇌ Co2+ [periplasm]. cobalt transport in/out via permease (no H+), periplasmatic, no gene assigned.
- L-Carnitine [extracellular space] ⇌ L-Carnitine [periplasm]. L-Carnitine diffusion extracellular to periplasm, no gene assigned.
- L-Carnitine [periplasm] + gamma-butyrobetaine [cytosol] ⇌ L-Carnitine [cytosol] + gamma-butyrobetaine [periplasm]. Carnitine/butyrobetaine antiporter, periplasmatic, no gene assigned.
- gamma-butyrobetaine [extracellular space] ⇌ gamma-butyrobetaine [periplasm]. gamma-butyrobetaine diffusion extracellular to periplasm, no gene assigned.
- cytosine [extracellular space] ⇌ cytosine [periplasm]. cytosine diffusion extracellular to periplasm, no gene assigned.
- cytosine [periplasm] + H+ [periplasm] → cytosine [cytosol] + H+ [cytosol]. cytosine transport in via proton symport, periplasmatic, no gene assigned.
- crotonobetaine [extracellular space] ⇌ crotonobetaine [periplasm]. crotonobetaine diffusion extracellular to periplasm, no gene assigned.
- crotonobetaine [cytosol] → crotonobetaine [periplasm]. Crotonobetaine transport, periplasmatic, no gene assigned.
- Cu2+ [extracellular space] ⇌ Cu2+ [periplasm]. Cu2+ diffusion extracellular to periplasm, no gene assigned.
- ATP [cytosol] + Cu2+ [periplasm] + H2O [cytosol] → ADP [cytosol] + Cu2+ [cytosol] + H+ [cytosol] + phosphate [cytosol]. Copper transport via ABC system, periplasmatic, no gene assigned.
- ATP [cytosol] + Cu2+ [cytosol] + H2O [cytosol] → ADP [cytosol] + Cu2+ [periplasm] + H+ [cytosol] + phosphate [cytosol]. Copper export via ATPase, periplasmatic, no gene assigned.
- L-cysteine [extracellular space] ⇌ L-cysteine [periplasm]. L-cysteine diffusion extracellular to periplasm, no gene assigned.
- L-cysteine [periplasm] + H+ [periplasm] ⇌ L-cysteine [cytosol] + H+ [cytosol]. L-cysteine reversible transport via proton symport, periplasmatic, no gene assigned.
- Cytidine [extracellular space] ⇌ Cytidine [periplasm]. Cytidine diffusion extracellular to periplasm, no gene assigned.
- Cytidine [periplasm] + H+ [periplasm] ⇌ Cytidine [cytosol] + H+ [cytosol]. Cytidine Transport in via Proton Symport, Reversible, periplasmatic, no gene assigned.
- Clonazepam [extracellular space] ⇌ Clonazepam [periplasm]. Clonazepam diffusion extracellular to periplasm, no gene assigned.
- 2-deoxyadenosine [extracellular space] ⇌ 2-deoxyadenosine [periplasm]. 2-deoxyadenosine diffusion extracellular to periplasm, no gene assigned.
- 2-deoxyadenosine [periplasm] + H+ [periplasm] ⇌ 2-deoxyadenosine [cytosol] + H+ [cytosol]. deoxyadenosine transport in via proton symport reversible, periplasmatic, no gene assigned.
- deoxycholic acid [extracellular space] ⇌ deoxycholic acid [periplasm]. deoxycholic acid diffusion extracellular to periplasm, no gene assigned.
- Deoxycytidine [extracellular space] ⇌ Deoxycytidine [periplasm]. Deoxycytidine diffusion extracellular to periplasm, no gene assigned.
- Deoxycytidine [periplasm] + H+ [periplasm] ⇌ Deoxycytidine [cytosol] + H+ [cytosol]. deoxycytidine transport in via proton symport reversible, periplasmatic, no gene assigned.
- Gemcitabine [extracellular space] ⇌ Gemcitabine [periplasm]. Gemcitabine diffusion extracellular to periplasm, no gene assigned.
- Gemcitabine + H2O + H+ → 2,2-Difluorodeoxyuridine + Ammonium in the periplasm. Cytidine Deaminase (Gemcitabine), periplasmatic, no gene assigned.
- 2,2-Difluorodeoxyuridine [extracellular space] ⇌ 2,2-Difluorodeoxyuridine [periplasm]. 2,2-Difluorodeoxyuridine diffusion extracellular to periplasm, no gene assigned.
- glycochenodeoxycholate [extracellular space] ⇌ glycochenodeoxycholate [periplasm]. glycochenodeoxycholate diffusion extracellular to periplasm, no gene assigned.
- Deoxyguanosine [extracellular space] ⇌ Deoxyguanosine [periplasm]. Deoxyguanosine diffusion extracellular to periplasm, no gene assigned.
- Deoxyguanosine [periplasm] + H+ [periplasm] → Deoxyguanosine [cytosol] + H+ [cytosol]. deoxyguanosine transport in via proton symport, periplasmatic, no gene assigned.
- Deoxyinosine [extracellular space] ⇌ Deoxyinosine [periplasm]. Deoxyinosine diffusion extracellular to periplasm, no gene assigned.
- Deoxyinosine [periplasm] + H+ [periplasm] → Deoxyinosine [cytosol] + H+ [cytosol]. deoxyinosine transport in via proton symport, periplasmatic, no gene assigned.
- Dimethyl sulfoxide [extracellular space] ⇌ Dimethyl sulfoxide [periplasm]. Dimethyl sulfoxide diffusion extracellular to periplasm, no gene assigned.
- Dimethyl sulfide [extracellular space] ⇌ Dimethyl sulfide [periplasm]. Dimethyl sulfide diffusion extracellular to periplasm, no gene assigned.
- 2-deoxy-D-ribose [extracellular space] ⇌ 2-deoxy-D-ribose [periplasm]. 2-deoxy-D-ribose diffusion extracellular to periplasm, no gene assigned.
- ATP [cytosol] + 2-deoxy-D-ribose [periplasm] + H2O [cytosol] → ADP [cytosol] + 2-deoxy-D-ribose [cytosol] + H+ [cytosol] + phosphate [cytosol]. Deoxyribose transport via ABC system, periplasmatic, no gene assigned.
- Deoxyuridine [extracellular space] ⇌ Deoxyuridine [periplasm]. Deoxyuridine diffusion extracellular to periplasm, no gene assigned.
- Deoxyuridine [periplasm] + H+ [periplasm] → Deoxyuridine [cytosol] + H+ [cytosol]. deoxyuridine transport in via proton symport, periplasmatic, no gene assigned.
- Ethanolamine [extracellular space] ⇌ Ethanolamine [periplasm]. etha[c] diffusion extracellular to periplasm, no gene assigned.
- Ethanolamine [periplasm] + H+ [periplasm] → Ethanolamine [cytosol] + H+ [cytosol]. Ethanolamine transport in via proton symport, periplasmatic, no gene assigned.
- Ethanol [extracellular space] ⇌ Ethanol [periplasm]. ethanol diffusion extracellular to periplasm, no gene assigned.
- Ethanol [periplasm] + H+ [periplasm] ⇌ Ethanol [cytosol] + H+ [cytosol]. ethanol reversible transport via proton symport, periplasmatic, no gene assigned.
- 5-Fluorocytosine [extracellular space] ⇌ 5-Fluorocytosine [periplasm]. 5-Fluorocytosine diffusion extracellular to periplasm, no gene assigned.
- 5-Fluorocytosine [periplasm] ⇌ 5-Fluorocytosine [cytosol]. 5-fluorocytosine transport via Faciliated Diffusion, periplasmatic, no gene assigned.
- Fe2+ [extracellular space] ⇌ Fe2+ [periplasm]. Fe2+ diffusion extracellular to periplasm, no gene assigned.
- ATP [cytosol] + Fe2+ [periplasm] + H2O [cytosol] → ADP [cytosol] + Fe2+ [cytosol] + H+ [cytosol] + phosphate [cytosol]. iron (II) transport via ABC system, periplasmatic, no gene assigned.
- Fe3+ [extracellular space] ⇌ Fe3+ [periplasm]. Fe3+ diffusion extracellular to periplasm, no gene assigned.
- ATP [cytosol] + Fe3+ [periplasm] + H2O [cytosol] → ADP [cytosol] + Fe3+ [cytosol] + H+ [cytosol] + phosphate [cytosol]. iron (III) transport via ABC system, periplasmatic (EC 3.6.3.30), no gene assigned.
- Ferrichrome [extracellular space] ⇌ Ferrichrome [periplasm]. Ferrichrome diffusion extracellular to periplasm, no gene assigned.
- ATP [cytosol] + Ferrichrome [periplasm] + H2O [cytosol] → ADP [cytosol] + Ferrichrome [cytosol] + H+ [cytosol] + phosphate [cytosol]. Ferrichrome transport via ABC module, periplasmatic (EC 3.6.3.34), no gene assigned.
- Formate [extracellular space] ⇌ Formate [periplasm]. Formate diffusion extracellular to periplasm, no gene assigned.
- Formate [periplasm] + H+ [periplasm] ⇌ Formate [cytosol] + H+ [cytosol]. formate transport in via proton symport, periplasmatic, no gene assigned.
- D-Fructose [extracellular space] ⇌ D-Fructose [periplasm]. D-Fructose diffusion extracellular to periplasm, no gene assigned.
- D-Fructose [periplasm] + Phosphoenolpyruvate [cytosol] → D-Fructose 1-phosphate [cytosol] + Pyruvate [cytosol]. D-fructose transport via PEP:Pyr PTS, periplasmatic, no gene assigned.
- L-Fucose 1-phosphate [extracellular space] ⇌ L-Fucose 1-phosphate [periplasm]. L-Fucose 1-phosphate diffusion extracellular to periplasm, no gene assigned.
- L-Fucose 1-phosphate [periplasm] + 2 phosphate [cytosol] ⇌ L-Fucose 1-phosphate [cytosol] + 2 phosphate [periplasm]. Fucose 1-phosphate transport via phosphate antiport, periplasmatic, no gene assigned.
- L-fucose [extracellular space] ⇌ L-fucose [periplasm]. L-fucose diffusion extracellular to periplasm, no gene assigned.
- 2 L-fucose [periplasm] + H+ [periplasm] ⇌ 2 L-fucose [cytosol] + H+ [cytosol]. L-fucose transport via proton symport (2 per proton), periplasmatic, no gene assigned.
- Fumarate [extracellular space] ⇌ Fumarate [periplasm]. Fumarate diffusion extracellular to periplasm, no gene assigned.
- Fumarate [periplasm] + 2 H+ [periplasm] → Fumarate [cytosol] + 2 H+ [cytosol]. Fumarate transport via proton symport (2 H), periplasmatic, no gene assigned.
- Fumarate [periplasm] + H+ [periplasm] ⇌ Fumarate [cytosol] + H+ [cytosol]. fumarate reversible transport via symport, periplasmatic, no gene assigned.
- D-Glucose 6-phosphate [extracellular space] ⇌ D-Glucose 6-phosphate [periplasm]. D-Glucose 6-phosphate diffusion extracellular to periplasm, no gene assigned.
- D-Glucose 6-phosphate [periplasm] + 2 phosphate [cytosol] → D-Glucose 6-phosphate [cytosol] + 2 phosphate [periplasm]. Glucose-6-phosphate transport via phosphate antiport, periplasmatic, no gene assigned.
- D-Galactarate [extracellular space] ⇌ D-Galactarate [periplasm]. D-Galactarate diffusion extracellular to periplasm, no gene assigned.
- D-Galactarate [periplasm] + H+ [periplasm] ⇌ D-Galactarate [cytosol] + H+ [cytosol]. galactarate transport in via proton symport, periplasmatic, no gene assigned.
- galactitol [extracellular space] ⇌ galactitol [periplasm]. galactitol diffusion extracellular to periplasm, no gene assigned.
- galactitol [periplasm] + Phosphoenolpyruvate [cytosol] → Galactitol 1-phosphate [cytosol] + Pyruvate [cytosol]. Galactitol transport via PEP:Pyr PTS, periplasmatic, no gene assigned.
- D-Galacturonate [cytosol] + H+ [cytosol] ⇌ D-Galacturonate [periplasm] + H+ [periplasm]. galacturonate transport in via proton symport, periplasmatic, no gene assigned.
- D-Galacturonate [extracellular space] ⇌ D-Galacturonate [periplasm]. D-Galacturonate diffusion extracellular to periplasm, no gene assigned.
- D-Galactose [extracellular space] ⇌ D-Galactose [periplasm]. D-Galactose diffusion extracellular to periplasm, no gene assigned.
- ATP [cytosol] + D-Galactose [periplasm] + H2O [cytosol] → ADP [cytosol] + D-Galactose [cytosol] + H+ [cytosol] + phosphate [cytosol]. D-galactose transport via ABC system, periplasmatic (EC 3.6.3.17), no gene assigned.
- D-Galactose [periplasm] + 2 H+ [periplasm] ⇌ D-Galactose [cytosol] + 2 H+ [cytosol]. D-Galactose Transport via Proton Symport, periplasmatic, no gene assigned.
- D-Glucosamine [extracellular space] ⇌ D-Glucosamine [periplasm]. D-Glucosamine diffusion extracellular to periplasm, no gene assigned.
- D-Glucosamine [periplasm] + Phosphoenolpyruvate [cytosol] → D-Glucosamine 6-phosphate [cytosol] + Pyruvate [cytosol]. D-glucosamine transport via PEP:Pyr PTS, periplasmatic, no gene assigned.
- D-Glucosamine [periplasm] + H+ [periplasm] ⇌ D-Glucosamine [cytosol] + H+ [cytosol]. glucosamine transport (proton symport), periplasmatic, no gene assigned.
- gamma-butyrobetaine [cytosol] → gamma-butyrobetaine [periplasm]. gamma-butyrobetaine transport, periplasmatic, no gene assigned.
- glycolaldehyde [extracellular space] ⇌ glycolaldehyde [periplasm]. glycolaldehyde diffusion extracellular to periplasm, no gene assigned.
- glycolaldehyde [periplasm] ⇌ glycolaldehyde [cytosol]. Glycoaldehydye reversible transport, periplasmatic, no gene assigned.
- glycocholate [extracellular space] ⇌ glycocholate [periplasm]. Glycocholate diffusion extracellular to periplasm, no gene assigned.
- D-gluconate [extracellular space] ⇌ D-gluconate [periplasm]. D-gluconate diffusion extracellular to periplasm, no gene assigned.
- D-gluconate [periplasm] + H+ [periplasm] ⇌ D-gluconate [cytosol] + H+ [cytosol]. D-gluconate transport via proton symport, reversible, periplasmatic, no gene assigned.
- D-glucarate(2-) [extracellular space] ⇌ D-glucarate(2-) [periplasm]. D-glucarate(2-) diffusion extracellular to periplasm, no gene assigned.
- D-glucarate(2-) [periplasm] + H+ [periplasm] ⇌ D-glucarate(2-) [cytosol] + H+ [cytosol]. glucarate transport in via proton symport, periplasmatic, no gene assigned.
- D-glucuronate [extracellular space] ⇌ D-glucuronate [periplasm]. D-glucuronate diffusion extracellular to periplasm, no gene assigned.
- D-glucuronate [periplasm] + H+ [periplasm] ⇌ D-glucuronate [cytosol] + H+ [cytosol]. glucuronate transport in via proton symport, periplasmatic, no gene assigned.
- D-glucose [extracellular space] ⇌ D-glucose [periplasm]. D-glucose diffusion extracellular to periplasm, no gene assigned.
- ATP [cytosol] + D-glucose [periplasm] + H2O [cytosol] → ADP [cytosol] + D-glucose [cytosol] + H+ [cytosol] + phosphate [cytosol]. D-glucose transport via ABC system, periplasmatic (EC 3.6.3.17), no gene assigned.
- D-glucose [periplasm] + Phosphoenolpyruvate [cytosol] → D-Glucose 6-phosphate [cytosol] + Pyruvate [cytosol]. D-glucose transport via PEP:Pyr PTS, periplasmatic, no gene assigned.
- D-glucose [periplasm] + H+ [periplasm] → D-glucose [cytosol] + H+ [cytosol]. D-glucose transport in via proton symport, periplasmatic, no gene assigned.
- L-glutamine [extracellular space] ⇌ L-glutamine [periplasm]. L-glutamine diffusion extracellular to periplasm, no gene assigned.
- ATP [cytosol] + L-glutamine [periplasm] + H2O [cytosol] → ADP [cytosol] + L-glutamine [cytosol] + H+ [cytosol] + phosphate [cytosol]. L-glutamine transport via ABC system, periplasmatic (EC 3.6.3.21), no gene assigned.
- L-glutamate [extracellular space] ⇌ L-glutamate [periplasm]. L-glutamate diffusion extracellular to periplasm, no gene assigned.
- ATP [cytosol] + L-glutamate [periplasm] + H2O [cytosol] → ADP [cytosol] + L-glutamate [cytosol] + H+ [cytosol] + phosphate [cytosol]. L-glutamate transport via ABC system, periplasmatic (EC 3.6.3.21), no gene assigned.
- L-glutamate [periplasm] + H+ [periplasm] ⇌ L-glutamate [cytosol] + H+ [cytosol]. L-glutamate transport via proton symport, reversible, periplasmatic, no gene assigned.
- L-glutamate [periplasm] + Sodium [periplasm] → L-glutamate [cytosol] + Sodium [cytosol]. Major Facilitator (Mfs) Tcdb:2.A.18.6.3, periplasmatic, no gene assigned.
- Glycyl-L-asparagine [extracellular space] ⇌ Glycyl-L-asparagine [periplasm]. Glycyl-L-asparagine diffusion extracellular to periplasm, no gene assigned.
- ATP [cytosol] + Glycyl-L-asparagine [periplasm] + H2O [cytosol] → ADP [cytosol] + Glycyl-L-asparagine [cytosol] + H+ [cytosol] + phosphate [cytosol]. Glycyl-L-asparagine transport via ABC system, periplasmatic, no gene assigned.
- Glycyl-L-aspartate [extracellular space] ⇌ Glycyl-L-aspartate [periplasm]. Glycyl-L-aspartate diffusion extracellular to periplasm, no gene assigned.
- ATP [cytosol] + Glycyl-L-aspartate [periplasm] + H2O [cytosol] → ADP [cytosol] + Glycyl-L-aspartate [cytosol] + H+ [cytosol] + phosphate [cytosol]. Glycyl-L-aspartate transport via ABC system, periplasmatic, no gene assigned.
- glycine betaine [extracellular space] ⇌ glycine betaine [periplasm]. glycine betaine diffusion extracellular to periplasm, no gene assigned.
- ATP [cytosol] + glycine betaine [periplasm] + H2O [cytosol] → ADP [cytosol] + glycine betaine [cytosol] + H+ [cytosol] + phosphate [cytosol]. Glycine betaine transport via ABC system, periplasmatic, no gene assigned.
- Glycerol 3-phosphate [extracellular space] ⇌ Glycerol 3-phosphate [periplasm]. Glycerol 3-phosphate diffusion extracellular to periplasm, no gene assigned.
- ATP [cytosol] + Glycerol 3-phosphate [periplasm] + H2O [cytosol] → ADP [cytosol] + Glycerol 3-phosphate [cytosol] + H+ [cytosol] + phosphate [cytosol]. sn-Glycerol 3-phosphate transport via ABC system, periplasmatic (EC 3.6.3.20), no gene assigned.

Subsystem: Transport, periplasmatic